Cardiolipin Biosynthesis CL(8:0/12:0/i-17:0/i-24:0) (SMP0668509)

Organism: Rattus norvegicus
Category: Metabolite Pathway / Metabolic
Propagated by homology from SMP0227456

Description:
Cardiolipin (CL) is an important component of the inner mitochondrial membrane where it constitutes about 20% of the total lipid composition. It is essential for the optimal function of numerous enzymes that are involved in mitochondrial energy metabolism (Wikipedia). Cardiolipin biosynthesis occurs mainly in the mitochondria, but there also exists an alternative synthesis route for CDP-diacylglycerol that takes place in the endoplasmic reticulum. This second route may supplement this pathway. All membrane-localized enzymes are coloured dark green in the image. First, dihydroxyacetone phosphate (or glycerone phosphate) from glycolysis is used by the cytosolic enzyme glycerol-3-phosphate dehydrogenase [NAD(+)] to synthesize sn-glycerol 3-phosphate. Second, the mitochondrial outer membrane enzyme glycerol-3-phosphate acyltransferase esterifies an acyl-group to the sn-1 position of sn-glycerol 3-phosphate to form 1-acyl-sn-glycerol 3-phosphate (lysophosphatidic acid or LPA). Third, the enzyme 1-acyl-sn-glycerol-3-phosphate acyltransferase converts LPA into phosphatidic acid (PA or 1,2-diacyl-sn-glycerol 3-phosphate) by esterifying an acyl-group to the sn-2 position of the glycerol backbone. PA is then transferred to the inner mitochondrial membrane to continue cardiolipin synthesis. Fourth, magnesium-dependent phosphatidate cytidylyltransferase catalyzes the conversion of PA into CDP-diacylglycerol. Fifth, CDP-diacylglycerol--glycerol-3-phosphate 3-phosphatidyltransferase synthesizes phosphatidylglycerophosphate (PGP). Sixth, phosphatidylglycerophosphatase and protein-tyrosine phosphatase dephosphorylates PGP to form phosphatidylglycerol (PG). Last, cardiolipin synthase catalyzes the synthesis of cardiolipin by transferring a phosphatidyl group from a second CDP-diacylglycerol to PG. It requires a divalent metal cation cofactor.

References:
PMID 15057822, PMID 22673903, PMID 15489334, PMID 15632090